Pseudomonas_aeruginosa_PAO1_SEED_model (yw595/SEED): Exchange and demand reactions
Organism: Pseudomonas aeruginosa PAO1
121 reactions.

Boundary reactions, extracellular, both ways: L-Methionine S-oxide; Malonate; Urea; Na+_Na; met-L-ala-L; H2S2O3; Sorbitol; L-Isoleucine; L-Tyrosine; HYXN; L-Phenylalanine; Maltose; Choline; Vitamin B12r; Ca2+; H2O; ala-L-glu-L; D-Glucose; gly-asp-L; Glucuronate; Gly-Cys; Fumarate; Myristic acid; GLUM; gly-pro-L; L-Lactate; D-Serine; L-Methionine; Sulfate; MOPS; Succinate; D-Alanine; D-Fructose; Thyminose; L-Glutamate; Gly-Phe; Acetoacetate; D-Ribose; Uracil; ethanesulfonate; Sucrose; Vitamin B12; L-Aspartate; Ornithine; L-Valine; Gly-Tyr; Phosphate; Nitrite; 4-Hydroxy-benzylalcohol; Glycerol; NH3; L-Tryptophan; Dulcose; XAN; L-Lysine; D-Methionine; Cytosine; Fe2+; Mn2+; Gly-Met; Mg_Mg; D-Mannose; ala-L-Thr-L; L-Histidine; L-Serine; ocdca; D-Mannitol; Citrate; H+; Taurine; Zn2+; (R)-3-Hydroxybutanoate; Gly-Leu; Co2+; Gly-Gln; L-Leucine; L-Proline; Ala-Leu; butanesulfonate; Nicotinamide ribonucleotide; O2; Glycine; Cu2+; Palmitate; methanesulfonate; Cd2+; L-Arginine; Butyrate; Cadaverine; Molybdate; Hg2+; Cbl; CO2; Isethionate; Sulfoacetate; L-alanylglycine; K+; L-methionine R-oxide; D-Galacturonate; Ala-His; Glycerol-3-phosphate; Spermidine; BET; Cl-; ala-L-asp-L; GLCN; gly-glu-L; TRHL; L-Malate; gly-asn-L; N-Acetyl-D-glucosamine; fe3; Putrescine; Nitrate; Pb; Cys-Gly; N-Acetyl-D-mannosamine; Ala-Gln; L-Cysteate; hexanesulfonate.

Boundary reactions, cytosol, both ways: Biomass.